Pentose phosphate pathway in an organism or community that the file does not name
Subsystem of CL_bin_4_pep (JianfengLiu1/Biohydrogen_GEMs_iMeta), a genome-scale metabolic model of an organism or community that the file does not name. It holds 12 reactions and 12 genes.
The model file names no subsystems; reactions are grouped by the subsystem or pathway that their identifiers have in BiGG, VMH, KEGG or MetaCyc, so a group may be only a fragment of its pathway.

- 6-Phospho-D-gluconate -> 2-Dehydro-3-deoxy-D-gluconate 6-phosphate + H2O in the cytosol. 6-phosphogluconate dehydratase (EC 4.2.1.12), encoded by CL_bin_4_GM000285 or CL_bin_4_GM001440.
- 2-Dehydro-3-deoxy-D-gluconate 6-phosphate -> Glyceraldehyde 3-phosphate + Pyruvate in the cytosol. 2-dehydro-3-deoxy-phosphogluconate aldolase (EC 4.1.2.14, 4.1.2.55), encoded by CL_bin_4_GM001345.
- Alpha-D-Ribose 5-phosphate + D-Xylulose 5-phosphate <-> Glyceraldehyde 3-phosphate + Sedoheptulose 7-phosphate in the cytosol. Transketolase (EC 2.2.1.1), encoded by CL_bin_4_GM000077 or CL_bin_4_GM001872.
- D-Erythrose 4-phosphate + D-Xylulose 5-phosphate <-> D-Fructose 6-phosphate + Glyceraldehyde 3-phosphate in the cytosol. Transketolase (EC 2.2.1.1), encoded by CL_bin_4_GM000077 or CL_bin_4_GM001872.
- Sedoheptulose 7-phosphate + Glyceraldehyde 3-phosphate <-> D-Erythrose 4-phosphate + D-Fructose 6-phosphate in the cytosol. Transaldolase (EC 2.2.1.2), no gene assigned.
- Sedoheptulose 1,7-bisphosphate <-> Dihydroxyacetone phosphate + D-Erythrose 4-phosphate in the cytosol. Sedoheptulose 1,7-bisphosphate D-glyceraldehyde-3-phosphate-lyase (EC 4.1.2.13), encoded by CL_bin_4_GM001665.
- ATP + Sedoheptulose 7-phosphate -> ADP + H+ + Sedoheptulose 1,7-bisphosphate in the cytosol. Phosphofructokinase (s7p) (EC 2.7.1.11), encoded by CL_bin_4_GM001426.
- D-Glucose 6-phosphate <-> Beta D glucose 6 phosphate in the cytosol. Glucose 6 phosphate isomerase (EC 5.1.3.15, 5.3.1.9), encoded by CL_bin_4_GM000854.
- 6-Phospho-D-gluconate + NADP+ -> CO2 + NADPH + D-Ribulose 5-phosphate in the cytosol. Phosphogluconate dehydrogenase (EC 1.1.1.351, 1.1.1.44), encoded by CL_bin_4_GM001735.
- D-Ribulose 5-phosphate <-> D-Xylulose 5-phosphate in the cytosol. Ribulose 5-phosphate 3-epimerase (EC 5.1.3.1), encoded by CL_bin_4_GM000657.
- Alpha-D-Ribose 5-phosphate <-> D-Ribulose 5-phosphate in the cytosol. Ribose-5-phosphate isomerase (EC 5.3.1.6), encoded by CL_bin_4_GM001472.
- 2-deoxy-alpha-D-ribose 1-phosphate -> 2-Deoxy-D-ribose 5-phosphate + 2 H+ in the cytosol. PPM2_2, encoded by CL_bin_4_GM000503.